One subsystem of AGORA2 Streptococcus mutans U2B, a genome-scale metabolic model of Streptococcus mutans U2B, version 2.01: 10 reactions and 13 genes.

- D-Arabinonate ⇌ 2-Dehydro-3-deoxy-D-xylonate + Water in the cytosol. D-Arabinonate hydro-lyase, encoded by WP_002262804.1 or WP_002262036.1.
- L-arabinitol + Nicotinamide adenine dinucleotide phosphate ⇌ L-arabinose + proton + Nicotinamide adenine dinucleotide phosphate - reduced in the cytosol. L-arabinitol:NADP oxidoreductase (EC 1.1.1.21), encoded by SMU101_RS08750.
- L-arabinose ⇌ L-Ribulose in the cytosol. L-arabinose isomerase (EC 5.3.1.4), encoded by SMU101_RS05445 or WP_002262655.1.
- D-ribose ⇌ D-ribulose in the cytosol. D ribose aldose ketose isomerase, encoded by SMU101_RS08415.
- ATP + D-Galacturonate ⇌ ADP + D-Galacturonate 1-phosphate in the cytosol. ATP:D-galacturonate 1-phosphotransferase, encoded by WP_002262709.1.
- D-glucuronate ⇌ D-Fructuronate in the cytosol. glucuronate isomerase (D-glucuronate) (EC 5.3.1.12), encoded by WP_002263179.1.
- D-Galacturonate ⇌ D-Tagaturonate in the cytosol. glucuronate isomerase (D-galacturonate) (EC 5.3.1.12), encoded by WP_002263179.1.
- L-Ribulose 5-phosphate ⇌ L-Xylulose 5-phosphate in the cytosol. L-ribulose-5-phosphate 3-epimerase (EC 5.1.3.22, 5.-.-.-), encoded by 857106.3.662_38.peg.
- L-Ribulose 5-phosphate ⇌ D-xylulose 5-phosphate(2-) in the cytosol. L-ribulose-phosphate 4-epimerase (EC 5.1.3.4), encoded by WP_002262722.1 or SMU101_RS05115.
- aldehydo-D-xylose ⇌ D-xylulose in the cytosol. xylose isomerase (EC 5.3.1.5), encoded by WP_002262911.1 or SMU101_RS04200.

Subsystem: Pentose and glucuronate interconversions